Pathway: Protein processing in endoplasmic reticulum - Leptospira biflexa serovar Patoc Patoc 1 (Ames)
KEGG pathway lbf04141
Organism: Leptospira biflexa serovar Patoc Patoc 1 (Ames) (Prokaryotes > Bacteria > Spirochaetota > Leptospira)
The steps and any description are KEGG's general ones. This genome's genes are matched to them by orthology.
Class: Genetic Information Processing > Folding, sorting and degradation

## Genes
- htpG (LBF_4008): HSP90 molecular chaperone [K04079]
- ibpA-2 (LBF_1794): Small heat shock protein (molecular chaperone) [K13993]
- ibpA-1 (LBF_1795): Small heat shock protein (molecular chaperone) [K13993]
